Organism: Escherichia coli
Category: Metabolite Pathway / Metabolic

Description:
Phospholipids are membrane components in E. coli. The major phospholipids of E. coli are phosphatidylethanolamine, phosphatidylglycerol, and cardiolipin. All phospholipids contain sn-glycerol-3-phosphate esterified with fatty acids at the sn-1 and sn-2 positions. The reaction starts from a glycerone phosphate (dihydroxyacetone phosphate) produced in glycolysis. The glycerone phosphate is transformed into an sn-glycerol 3-phosphate (glycerol 3 phosphate) by NADPH-driven glycerol-3-phosphate dehydrogenase. sn-Glycerol 3-phosphate is transformed to a 1-acyl-sn-glycerol 3-phosphate (lysophosphatidic acid). This can be achieved by an sn-glycerol-3-phosphate acyltransferase that interacts either with a long-chain acyl-CoA or with an acyl-[acp]. The 1-acyl-sn-glycerol 3-phosphate is transformed into a 1,2-diacyl-sn-glycerol 3-phosphate (phosphatidic acid) through a 1-acylglycerol-3-phosphate O-acyltransferase. This compound is then converted into a CPD-diacylglycerol through a CTP phosphatidate cytididyltransferase. CPD-diacylglycerol can be transformed either into an L-1-phosphatidylserine or an L-1-phosphatidylglycerol-phosphate through a phosphatidylserine synthase or a phosphatidylglycerophosphate synthase, respectively. The L-1-phosphatidylserine transforms into L-1-phosphatidylethanolamine through a phosphatidylserine decarboxylase. On the other hand, L-1-phosphatidylglycerol-phosphate gets transformed into an L-1-phosphatidyl-glycerol through a phosphatidylglycerophosphatase. These 2 products combine to produce a cardiolipin and an ethanolamine. The L-1 phosphatidyl-glycerol can also interact with cardiolipin synthase resulting in a glycerol and a cardiolipin.

Proteins:
1-acyl-sn-glycerol-3-phosphate acyltransferase (plsC, P26647); Glycerol-3-phosphate dehydrogenase [NAD(P)+] (gpsA, P0A6S7); Phosphatidylglycerophosphatase A (pgpA, P18200); CDP-diacylglycerol--serine O-phosphatidyltransferase (pssA, P23830); Acyl carrier protein (acpP, P0A6A8); Glycerol-3-phosphate acyltransferase (plsB, P0A7A7); CDP-diacylglycerol--glycerol-3-phosphate 3-phosphatidyltransferase (pgsA, P0ABF8); cardiolipin synthase c (clsC, P75919); Phosphatidate cytidylyltransferase (cdsA, P0ABG1); Phosphatidylserine decarboxylase proenzyme (psd, P0A8K1); Phosphatidylglycerophosphatase B (pgpB, P0A924)

Metabolites:
CDP-DG(19:1(9Z)/18:1(9Z)); CL(18:1(9Z)/18:1(9Z)/17:0cycw7c/16:0); Carbon dioxide; Coenzyme A; Cytidine monophosphate; Cytidine triphosphate; DG(19:1(9Z)/18:1(9Z)/0:0); Dihydroxyacetone phosphate; Ethanolamine; Glycerol 3-phosphate; Hydrogen Ion; L-Serine; LPA(18:1(9Z)/0:0); NADP; NADPH; Octadecenoyl-CoA (N-C18:1CoA); PE(16:0/17:0cycw7c); PE(17:0/16:0); PG(18:1(9Z)/18:1(9Z)); PGP(18:1(9Z)/18:1(9Z)); PS(17:0/16:0); Phosphate; Pyrophosphate; Stearoyl-CoA; Water

Reactions and transport:
1. Dihydroxyacetone phosphate + Hydrogen Ion + NADPH => NADP + Glycerol 3-phosphate; catalysed by glycerol-3-phosphate dehydrogenase (aerobic) (gpsA); EC 1.1.1.94
2. Acyl carrier protein (acpP) + Glycerol 3-phosphate => Acyl carrier protein (acpP) + LPA(18:1(9Z)/0:0); catalysed by Glycerol-3-phosphate acyltransferase (plsB)
3. LPA(18:1(9Z)/0:0) + Stearoyl-CoA => Coenzyme A + DG(19:1(9Z)/18:1(9Z)/0:0); catalysed by 1-acyl-sn-glycerol-3-phosphate acyltransferase (plsC)
4. Cytidine triphosphate + Hydrogen Ion + DG(19:1(9Z)/18:1(9Z)/0:0) => CDP-DG(19:1(9Z)/18:1(9Z)) + Pyrophosphate; catalysed by Phosphatidate cytidylyltransferase (cdsA)
5. CDP-DG(19:1(9Z)/18:1(9Z)) + L-Serine => Cytidine monophosphate + Hydrogen Ion + PS(17:0/16:0); catalysed by CDP-diacylglycerol--serine O-phosphatidyltransferase (pssA)
6. Hydrogen Ion + PS(17:0/16:0) => Carbon dioxide + PE(17:0/16:0); catalysed by Phosphatidylserine decarboxylase proenzyme (psd)
7. CDP-DG(19:1(9Z)/18:1(9Z)) + Glycerol 3-phosphate => Cytidine monophosphate + Hydrogen Ion + PGP(18:1(9Z)/18:1(9Z)); catalysed by CDP-diacylglycerol--glycerol-3-phosphate 3-phosphatidyltransferase (pgsA)
8. Water + PGP(18:1(9Z)/18:1(9Z)) => PG(18:1(9Z)/18:1(9Z)) + Phosphate; catalysed by phosphatidylglycerophosphatase (pgpB, pgpA)
9. PG(18:1(9Z)/18:1(9Z)) + PE(16:0/17:0cycw7c) => Ethanolamine + CL(18:1(9Z)/18:1(9Z)/17:0cycw7c/16:0); catalysed by cardiolipin synthase c (clsC)
10. Acyl carrier protein (acpP) + LPA(18:1(9Z)/0:0) => Acyl carrier protein (acpP) + DG(19:1(9Z)/18:1(9Z)/0:0); catalysed by 1-acyl-sn-glycerol-3-phosphate acyltransferase (plsC)
11. Octadecenoyl-CoA (N-C18:1CoA) + Glycerol 3-phosphate => Coenzyme A + LPA(18:1(9Z)/0:0); catalysed by Glycerol-3-phosphate acyltransferase (plsB)

Linked pathways:
glycolysis and pyruvate dehydrogenase (SMP00807)

References:
PMID 26443744, PMID 8041620, PMID 9278503, PMID 16738553, PMID 10074094, PMID 6251087, PMID 6997313, PMID 1557036, PMID 2995358, PMID 2002065, PMID 9205837, PMID 3042771, PMID 7610040, PMID 3003065, PMID 8195097, PMID 9097040, PMID 2846511, PMID 8940025

Pathway: Phospholipid Biosynthesis CL(18:1(9Z)/18:1(9Z)/17:0cycw7/16:0) (SMP0001687, PW001672)